Transport reactions in Homo sapiens (part 10 of 14)
Subsystem of ecModel (SysBioChalmers/EnzymeConstrained_humanModels), a genome-scale metabolic model of Homo sapiens. It holds 3361 reactions and 357 genes.

2139. (No11)
   5.0413e-07 prot_Q9NWU1 [extracellular] + pmet_HMR_0158 [mitochondria] → butyryl-CoA [cytosol] + L-carnitine [mitochondria]
   Genes: OXSM

2140. (No12)
   1.8519e-05 prot_Q9NRZ7 [extracellular] + pmet_HMR_0158 [mitochondria] → butyryl-CoA [cytosol] + L-carnitine [mitochondria]
   Genes: AGPAT3

2141. (No13)
   pmet_HMR_0158 [mitochondria] + 5.0413e-07 prot_O00400 [extracellular] → butyryl-CoA [cytosol] + L-carnitine [mitochondria]
   Genes: SLC33A1

2142. (No14)
   1.8519e-05 prot_Q9H5J4 [extracellular] + pmet_HMR_0158 [mitochondria] → butyryl-CoA [cytosol] + L-carnitine [mitochondria]
   Genes: ELOVL6

2143. (No15)
   1.8519e-05 prot_Q56NI9 [extracellular] + pmet_HMR_0158 [mitochondria] → butyryl-CoA [cytosol] + L-carnitine [mitochondria]
   Genes: ESCO2

2144. (No16)
   0.00038389 prot_Q643R3 [extracellular] + pmet_HMR_0158 [mitochondria] → butyryl-CoA [cytosol] + L-carnitine [mitochondria]
   Genes: LPCAT4

2145. (No17)
   2.0966e-06 prot_O43820 [extracellular] + pmet_HMR_0158 [mitochondria] → butyryl-CoA [cytosol] + L-carnitine [mitochondria]
   Genes: HYAL3

2146. (No18)
   1.8519e-05 prot_Q9NXB9 [extracellular] + pmet_HMR_0158 [mitochondria] → butyryl-CoA [cytosol] + L-carnitine [mitochondria]
   Genes: ELOVL2

2147. HMR_3026
   L-carnitine [cytosol] → L-carnitine [peroxisome]
   Genes: SLC22A5

2148. (reversible)
   L-carnitine [peroxisome] → L-carnitine [cytosol]
   Genes: SLC22A5

2149. HMR_2777
   L-carnitine [cytosol] → L-carnitine [endoplasmic reticulum]
   Genes: SLC22A5

2150. (reversible)
   L-carnitine [endoplasmic reticulum] → L-carnitine [cytosol]
   Genes: SLC22A5

2151. L-Carnitine Outward Transport (H+ Antiport)
   H+ [extracellular] + L-carnitine [cytosol] → H+ [cytosol] + L-carnitine [extracellular]
   Genes: SLC22A4

2152. (reversible)
   L-carnitine [extracellular] → L-carnitine [cytosol]
   Genes: SLC22A4 or SLC22A5

2153. Transport of Hexadecenoate (N-C16:1) via Carnitine Antiport, Mitochondrial (reversible), EC 2.7.1.91
   L-carnitine [cytosol] + palmitolate [mitochondria] → L-carnitine [mitochondria] + palmitolate [cytosol]

2154. Esterification of Butyrylcoa to Butyrylcarnitine for Transport (No1)
   butyryl-CoA [peroxisome] + L-carnitine [peroxisome] + 0.00075689 prot_Q9UKG9 [extracellular] → CoA [peroxisome] + O-butanoylcarnitine [peroxisome]
   Genes: CROT

2155. Transport of Bytyrylcarnitine from Peroxisomes
   O-butanoylcarnitine [peroxisome] → O-butanoylcarnitine [cytosol]
   Genes: SLC25A20

2156. Transport of Bytyrylcarnitine into Mitochondrial Matrix
   O-butanoylcarnitine [cytosol] → O-butanoylcarnitine [mitochondria]
   Genes: SLC25A20

2157. Transport of Bytyrylcarnitine into Mitochondrial Matrix (reversible)
   O-butanoylcarnitine [mitochondria] → O-butanoylcarnitine [cytosol]
   Genes: SLC25A20

2158. Transport of Bytyrylcarnitine from Peroxisomes (reversible)
   O-butanoylcarnitine [cytosol] → O-butanoylcarnitine [peroxisome]
   Genes: SLC25A20

2159. Esterification of Butyrylcoa to Butyrylcarnitine for Transport (reversible) (No1)
   CoA [peroxisome] + O-butanoylcarnitine [peroxisome] + 0.00075689 prot_Q9UKG9 [extracellular] → butyryl-CoA [peroxisome] + L-carnitine [peroxisome]
   Genes: CROT

2160. Esterification of Of Hexanoylcoa for Transport into Cytosol (No1)
   hexanoyl-CoA [peroxisome] + L-carnitine [peroxisome] + 0.00075689 prot_Q9UKG9 [extracellular] → CoA [peroxisome] + Hexanoyl Carnitine [peroxisome]
   Genes: CROT

2161. Transport of Hexanoylcarnitine into Cytosol
   Hexanoyl Carnitine [peroxisome] → Hexanoyl Carnitine [cytosol]
   Genes: SLC25A20

2162. Transport of Hexanoylcarnitine into Cytosol (reversible)
   Hexanoyl Carnitine [cytosol] → Hexanoyl Carnitine [peroxisome]
   Genes: SLC25A20

2163. Esterification of Of Hexanoylcoa for Transport into Cytosol (reversible) (No1)
   CoA [peroxisome] + Hexanoyl Carnitine [peroxisome] + 0.00075689 prot_Q9UKG9 [extracellular] → hexanoyl-CoA [peroxisome] + L-carnitine [peroxisome]
   Genes: CROT

2164. Transport of Hexanoate, Peroxisome
   hexanoyl-CoA [peroxisome] → hexanoyl-CoA [cytosol]

2165. HMR_0169
   hexanoyl-CoA [cytosol] → hexanoyl-CoA [mitochondria]
   Genes: DBI

2166. (reversible)
   hexanoyl-CoA [mitochondria] → hexanoyl-CoA [cytosol]
   Genes: DBI

2167. Transport of Hexanoate, Peroxisome (reversible)
   hexanoyl-CoA [cytosol] → hexanoyl-CoA [peroxisome]

2168. (reversible) (No2)
   1.8519e-05 prot_Q9NRZ5 [extracellular] + pmet_HMR_0158_REV [cytosol] → butyryl-CoA [mitochondria] + L-carnitine [cytosol]
   Genes: AGPAT4

2169. (reversible) (No3)
   3.1095e-08 prot_Q9NST1 [extracellular] + pmet_HMR_0158_REV [cytosol] → butyryl-CoA [mitochondria] + L-carnitine [cytosol]
   Genes: PNPLA3

2170. (reversible) (No4)
   5.0413e-07 prot_Q16635 [extracellular] + pmet_HMR_0158_REV [cytosol] → butyryl-CoA [mitochondria] + L-carnitine [cytosol]
   Genes: TAFAZZIN

2171. (reversible) (No5)
   0.00038389 prot_Q6P1A2 [extracellular] + pmet_HMR_0158_REV [cytosol] → butyryl-CoA [mitochondria] + L-carnitine [cytosol]
   Genes: LPCAT3

2172. (reversible) (No6)
   1.8519e-05 prot_Q92604 [extracellular] + pmet_HMR_0158_REV [cytosol] → butyryl-CoA [mitochondria] + L-carnitine [cytosol]
   Genes: LPGAT1

2173. (reversible) (No7)
   1.8519e-05 prot_Q96N66 [extracellular] + pmet_HMR_0158_REV [cytosol] → butyryl-CoA [mitochondria] + L-carnitine [cytosol]
   Genes: MBOAT7

2174. (reversible) (No8)
   1.8519e-05 prot_Q5FWF5 [extracellular] + pmet_HMR_0158_REV [cytosol] → butyryl-CoA [mitochondria] + L-carnitine [cytosol]
   Genes: ESCO1

2175. (reversible) (No9)
   1.8519e-05 prot_Q6ZWT7 [extracellular] + pmet_HMR_0158_REV [cytosol] → butyryl-CoA [mitochondria] + L-carnitine [cytosol]
   Genes: MBOAT2

2176. (reversible) (No10)
   7.0146e-07 prot_P00533 [extracellular] + pmet_HMR_0158_REV [cytosol] → butyryl-CoA [mitochondria] + L-carnitine [cytosol]
   Genes: EGFR

2177. (reversible) (No11)
   5.0413e-07 prot_Q9NWU1 [extracellular] + pmet_HMR_0158_REV [cytosol] → butyryl-CoA [mitochondria] + L-carnitine [cytosol]
   Genes: OXSM

2178. (reversible) (No12)
   1.8519e-05 prot_Q9NRZ7 [extracellular] + pmet_HMR_0158_REV [cytosol] → butyryl-CoA [mitochondria] + L-carnitine [cytosol]
   Genes: AGPAT3

2179. (reversible) (No13)
   5.0413e-07 prot_O00400 [extracellular] + pmet_HMR_0158_REV [cytosol] → butyryl-CoA [mitochondria] + L-carnitine [cytosol]
   Genes: SLC33A1

2180. (reversible) (No14)
   1.8519e-05 prot_Q9H5J4 [extracellular] + pmet_HMR_0158_REV [cytosol] → butyryl-CoA [mitochondria] + L-carnitine [cytosol]
   Genes: ELOVL6

2181. (reversible) (No15)
   1.8519e-05 prot_Q56NI9 [extracellular] + pmet_HMR_0158_REV [cytosol] → butyryl-CoA [mitochondria] + L-carnitine [cytosol]
   Genes: ESCO2

2182. (reversible) (No16)
   0.00038389 prot_Q643R3 [extracellular] + pmet_HMR_0158_REV [cytosol] → butyryl-CoA [mitochondria] + L-carnitine [cytosol]
   Genes: LPCAT4

2183. (reversible) (No17)
   2.0966e-06 prot_O43820 [extracellular] + pmet_HMR_0158_REV [cytosol] → butyryl-CoA [mitochondria] + L-carnitine [cytosol]
   Genes: HYAL3

2184. (reversible) (No18)
   1.8519e-05 prot_Q9NXB9 [extracellular] + pmet_HMR_0158_REV [cytosol] → butyryl-CoA [mitochondria] + L-carnitine [cytosol]
   Genes: ELOVL2

2185. (No2)
   4.6296e-05 prot_Q6PCB7 [extracellular] + pmet_HMR_0225 [extracellular] → palmitolate [cytosol]
   Genes: SLC27A1

2186. (No3)
   4.6296e-05 prot_Q5K4L6 [extracellular] + pmet_HMR_0225 [extracellular] → palmitolate [cytosol]
   Genes: SLC27A3

2187. (No4)
   4.6296e-05 prot_Q01469 [extracellular] + pmet_HMR_0225 [extracellular] → palmitolate [cytosol]
   Genes: FABP5

2188. (No5)
   4.6296e-05 prot_Q6P1M0 [extracellular] + pmet_HMR_0225 [extracellular] → palmitolate [cytosol]
   Genes: SLC27A4

2189. (No6)
   4.6296e-05 prot_P51161 [extracellular] + pmet_HMR_0225 [extracellular] → palmitolate [cytosol]
   Genes: FABP6

2190. HMR 0239
   ATP [cytosol] + H2O [cytosol] + margaric acid [cytosol] → ADP [cytosol] + margaric acid [extracellular] + Pi [cytosol]
   Genes: ABCA1

2191. (arm)
   margaric acid → pmet_HMR_0236  (extracellular)
   Genes: FABP3 or SLC27A1 or SLC27A3 or FABP5 or SLC27A4 or FABP6

2192. (No1)
   4.6296e-05 prot_P05413 [extracellular] + pmet_HMR_0236 [extracellular] → margaric acid [cytosol]
   Genes: FABP3

2193. (No2)
   4.6296e-05 prot_Q6PCB7 [extracellular] + pmet_HMR_0236 [extracellular] → margaric acid [cytosol]
   Genes: SLC27A1

2194. (No3)
   4.6296e-05 prot_Q5K4L6 [extracellular] + pmet_HMR_0236 [extracellular] → margaric acid [cytosol]
   Genes: SLC27A3

2195. (No4)
   4.6296e-05 prot_Q01469 [extracellular] + pmet_HMR_0236 [extracellular] → margaric acid [cytosol]
   Genes: FABP5

2196. (No5)
   4.6296e-05 prot_Q6P1M0 [extracellular] + pmet_HMR_0236 [extracellular] → margaric acid [cytosol]
   Genes: SLC27A4

2197. (No6)
   4.6296e-05 prot_P51161 [extracellular] + pmet_HMR_0236 [extracellular] → margaric acid [cytosol]
   Genes: FABP6

2198. HMR 0253
   ATP [cytosol] + H2O [cytosol] + stearate [cytosol] → ADP [cytosol] + Pi [cytosol] + stearate [extracellular]
   Genes: ABCA1

2199. (arm)
   stearate → pmet_HMR_0248  (extracellular)
   Genes: FABP3 or SLC27A1 or SLC27A3 or FABP5 or SLC27A4 or FABP6

2200. (No1)
   0.0044803 prot_P05413 [extracellular] + pmet_HMR_0248 [extracellular] → stearate [cytosol]
   Genes: FABP3

2201. (No2)
   0.0044803 prot_Q6PCB7 [extracellular] + pmet_HMR_0248 [extracellular] → stearate [cytosol]
   Genes: SLC27A1

2202. (No3)
   0.0044803 prot_Q5K4L6 [extracellular] + pmet_HMR_0248 [extracellular] → stearate [cytosol]
   Genes: SLC27A3

2203. (No4)
   0.0044803 prot_Q01469 [extracellular] + pmet_HMR_0248 [extracellular] → stearate [cytosol]
   Genes: FABP5

2204. (No5)
   0.0044803 prot_Q6P1M0 [extracellular] + pmet_HMR_0248 [extracellular] → stearate [cytosol]
   Genes: SLC27A4

2205. (No6)
   0.0044803 prot_P51161 [extracellular] + pmet_HMR_0248 [extracellular] → stearate [cytosol]
   Genes: FABP6

2206. (arm)
   Na+ + stearate → pmet_HMR_8941  (extracellular)
   Genes: SLC27A1 or SLC27A3 or SLC27A4

2207. (No1)
   0.0044803 prot_Q6PCB7 [extracellular] + pmet_HMR_8941 [extracellular] → Na+ [cytosol] + stearate [cytosol]
   Genes: SLC27A1

2208. (No2)
   0.0044803 prot_Q5K4L6 [extracellular] + pmet_HMR_8941 [extracellular] → Na+ [cytosol] + stearate [cytosol]
   Genes: SLC27A3

2209. (No3)
   0.0044803 prot_Q6P1M0 [extracellular] + pmet_HMR_8941 [extracellular] → Na+ [cytosol] + stearate [cytosol]
   Genes: SLC27A4

2210. HMR_0265
   ATP [cytosol] + H2O [cytosol] + oleate [cytosol] → ADP [cytosol] + oleate [extracellular] + Pi [cytosol]
   Genes: ABCA1

2211. (arm)
   oleate → pmet_HMR_0262  (extracellular)
   Genes: FABP3 or SLC27A1 or SLC27A3 or FABP5 or SLC27A4 or FABP6

2212. (No1)
   4.6296e-05 prot_P05413 [extracellular] + pmet_HMR_0262 [extracellular] → oleate [cytosol]
   Genes: FABP3

2213. ATP-Binding Cassette (ABC) Tcdb:3.A.1.211.1, EC 1.3.3.6
   ATP [cytosol] + H2O [cytosol] + oleate [cytosol] → ADP [cytosol] + H+ [cytosol] + oleate [extracellular] + Pi [cytosol]
   Genes: ABCA1

2214. (arm)
   Na+ + oleate → pmet_HMR_8940  (extracellular)
   Genes: SLC27A1 or SLC27A3 or SLC27A4

2215. (No1)
   4.6296e-05 prot_Q6PCB7 [extracellular] + pmet_HMR_8940 [extracellular] → Na+ [cytosol] + oleate [cytosol]
   Genes: SLC27A1

2216. (No2)
   4.6296e-05 prot_Q5K4L6 [extracellular] + pmet_HMR_8940 [extracellular] → Na+ [cytosol] + oleate [cytosol]
   Genes: SLC27A3

2217. (No3)
   4.6296e-05 prot_Q6P1M0 [extracellular] + pmet_HMR_8940 [extracellular] → Na+ [cytosol] + oleate [cytosol]
   Genes: SLC27A4

2218. Uptake of Octadecenoate (No1)
   ATP [cytosol] + CoA [cytosol] + oleate [extracellular] + 4.6296e-05 prot_Q6P1M0 [extracellular] → AMP [cytosol] + oleoyl-CoA [cytosol] + PPi [cytosol]
   Genes: SLC27A4

2219. (No2)
   4.6296e-05 prot_Q6PCB7 [extracellular] + pmet_HMR_0262 [extracellular] → oleate [cytosol]
   Genes: SLC27A1

2220. (No3)
   4.6296e-05 prot_Q5K4L6 [extracellular] + pmet_HMR_0262 [extracellular] → oleate [cytosol]
   Genes: SLC27A3

2221. (No4)
   4.6296e-05 prot_Q01469 [extracellular] + pmet_HMR_0262 [extracellular] → oleate [cytosol]
   Genes: FABP5

2222. (No5)
   4.6296e-05 prot_Q6P1M0 [extracellular] + pmet_HMR_0262 [extracellular] → oleate [cytosol]
   Genes: SLC27A4

2223. (No6)
   4.6296e-05 prot_P51161 [extracellular] + pmet_HMR_0262 [extracellular] → oleate [cytosol]
   Genes: FABP6

2224. HMR 0281
   ATP [cytosol] + H2O [cytosol] + nonadecylic acid [cytosol] → ADP [cytosol] + nonadecylic acid [extracellular] + Pi [cytosol]
   Genes: ABCA1

2225. (arm)
   nonadecylic acid → pmet_HMR_0278  (extracellular)
   Genes: FABP3 or SLC27A1 or SLC27A3 or FABP5 or SLC27A4 or FABP6

2226. (No1)
   4.6296e-05 prot_P05413 [extracellular] + pmet_HMR_0278 [extracellular] → nonadecylic acid [cytosol]
   Genes: FABP3

2227. (No2)
   4.6296e-05 prot_Q6PCB7 [extracellular] + pmet_HMR_0278 [extracellular] → nonadecylic acid [cytosol]
   Genes: SLC27A1

2228. (No3)
   4.6296e-05 prot_Q5K4L6 [extracellular] + pmet_HMR_0278 [extracellular] → nonadecylic acid [cytosol]
   Genes: SLC27A3

2229. (No4)
   4.6296e-05 prot_Q01469 [extracellular] + pmet_HMR_0278 [extracellular] → nonadecylic acid [cytosol]
   Genes: FABP5

2230. (No5)
   4.6296e-05 prot_Q6P1M0 [extracellular] + pmet_HMR_0278 [extracellular] → nonadecylic acid [cytosol]
   Genes: SLC27A4

2231. (No6)
   4.6296e-05 prot_P51161 [extracellular] + pmet_HMR_0278 [extracellular] → nonadecylic acid [cytosol]
   Genes: FABP6

2232. HMR 0307
   ATP [cytosol] + H2O [cytosol] + mead acid [cytosol] → ADP [cytosol] + mead acid [extracellular] + Pi [cytosol]
   Genes: ABCA1

2233. (arm)
   mead acid → pmet_HMR_0304  (extracellular)
   Genes: FABP3 or SLC27A1 or SLC27A3 or FABP5 or SLC27A4 or FABP6

2234. (No1)
   4.6296e-05 prot_P05413 [extracellular] + pmet_HMR_0304 [extracellular] → mead acid [cytosol]
   Genes: FABP3

2235. (No2)
   4.6296e-05 prot_Q6PCB7 [extracellular] + pmet_HMR_0304 [extracellular] → mead acid [cytosol]
   Genes: SLC27A1

2236. (No3)
   4.6296e-05 prot_Q5K4L6 [extracellular] + pmet_HMR_0304 [extracellular] → mead acid [cytosol]
   Genes: SLC27A3

2237. (No4)
   4.6296e-05 prot_Q01469 [extracellular] + pmet_HMR_0304 [extracellular] → mead acid [cytosol]
   Genes: FABP5

2238. (No5)
   4.6296e-05 prot_Q6P1M0 [extracellular] + pmet_HMR_0304 [extracellular] → mead acid [cytosol]
   Genes: SLC27A4

2239. (No6)
   4.6296e-05 prot_P51161 [extracellular] + pmet_HMR_0304 [extracellular] → mead acid [cytosol]
   Genes: FABP6

2240. HMR 0329
   ATP [cytosol] + H2O [cytosol] + tricosanoic acid [cytosol] → ADP [cytosol] + Pi [cytosol] + tricosanoic acid [extracellular]
   Genes: ABCA1

2241. (arm)
   tricosanoic acid → pmet_HMR_0326  (extracellular)
   Genes: FABP3 or SLC27A1 or SLC27A3 or FABP5 or SLC27A4 or FABP6

2242. (No1)
   4.6296e-05 prot_P05413 [extracellular] + pmet_HMR_0326 [extracellular] → tricosanoic acid [cytosol]
   Genes: FABP3

2243. (No2)
   4.6296e-05 prot_Q6PCB7 [extracellular] + pmet_HMR_0326 [extracellular] → tricosanoic acid [cytosol]
   Genes: SLC27A1

2244. (No3)
   4.6296e-05 prot_Q5K4L6 [extracellular] + pmet_HMR_0326 [extracellular] → tricosanoic acid [cytosol]
   Genes: SLC27A3

2245. (No4)
   4.6296e-05 prot_Q01469 [extracellular] + pmet_HMR_0326 [extracellular] → tricosanoic acid [cytosol]
   Genes: FABP5

2246. (No5)
   4.6296e-05 prot_Q6P1M0 [extracellular] + pmet_HMR_0326 [extracellular] → tricosanoic acid [cytosol]
   Genes: SLC27A4

2247. (No6)
   4.6296e-05 prot_P51161 [extracellular] + pmet_HMR_0326 [extracellular] → tricosanoic acid [cytosol]
   Genes: FABP6

2248. HMR_0339
   ATP [cytosol] + H2O [cytosol] + nervonic acid [cytosol] → ADP [cytosol] + nervonic acid [extracellular] + Pi [cytosol]
   Genes: ABCA1

2249. (arm)
   nervonic acid → pmet_HMR_0336  (extracellular)
   Genes: FABP3 or SLC27A1 or SLC27A3 or FABP5 or SLC27A4 or FABP6

2250. (No1)
   4.6296e-05 prot_P05413 [extracellular] + pmet_HMR_0336 [extracellular] → nervonic acid [cytosol]
   Genes: FABP3

2251. (No2)
   4.6296e-05 prot_Q6PCB7 [extracellular] + pmet_HMR_0336 [extracellular] → nervonic acid [cytosol]
   Genes: SLC27A1

2252. (No3)
   4.6296e-05 prot_Q5K4L6 [extracellular] + pmet_HMR_0336 [extracellular] → nervonic acid [cytosol]
   Genes: SLC27A3

2253. (No4)
   4.6296e-05 prot_Q01469 [extracellular] + pmet_HMR_0336 [extracellular] → nervonic acid [cytosol]
   Genes: FABP5

2254. (No5)
   4.6296e-05 prot_Q6P1M0 [extracellular] + pmet_HMR_0336 [extracellular] → nervonic acid [cytosol]
   Genes: SLC27A4

2255. (No6)
   4.6296e-05 prot_P51161 [extracellular] + pmet_HMR_0336 [extracellular] → nervonic acid [cytosol]
   Genes: FABP6

2256. (arm)
   Na+ + nervonic acid → pmet_HMR_8947  (extracellular)
   Genes: SLC27A1 or SLC27A3 or SLC27A4

2257. (No1)
   4.6296e-05 prot_Q6PCB7 [extracellular] + pmet_HMR_8947 [extracellular] → Na+ [cytosol] + nervonic acid [cytosol]
   Genes: SLC27A1

2258. (No2)
   4.6296e-05 prot_Q5K4L6 [extracellular] + pmet_HMR_8947 [extracellular] → Na+ [cytosol] + nervonic acid [cytosol]
   Genes: SLC27A3

2259. (No3)
   4.6296e-05 prot_Q6P1M0 [extracellular] + pmet_HMR_8947 [extracellular] → Na+ [cytosol] + nervonic acid [cytosol]
   Genes: SLC27A4

2260. Transport of 15-Tetracosenoate, Diffusion (arm)
   ATP [cytosol] + H2O [cytosol] + nervonic acid [extracellular] → pmet_NRVNCABCt [cytosol]
   Genes: SLC27A1 or SLC27A2 or SLC27A3 or SLC27A4

2261. Transport of 15-Tetracosenoate, Diffusion (No1)
   4.6296e-05 prot_Q6PCB7 [extracellular] + pmet_NRVNCABCt [cytosol] → ADP [cytosol] + H+ [cytosol] + nervonic acid [cytosol] + Pi [cytosol]
   Genes: SLC27A1

2262. Transport of 15-Tetracosenoate, Diffusion (No2)
   0.0095785 prot_O14975 [extracellular] + pmet_NRVNCABCt [cytosol] → ADP [cytosol] + H+ [cytosol] + nervonic acid [cytosol] + Pi [cytosol]
   Genes: SLC27A2

2263. Transport of 15-Tetracosenoate, Diffusion (No3)
   4.6296e-05 prot_Q5K4L6 [extracellular] + pmet_NRVNCABCt [cytosol] → ADP [cytosol] + H+ [cytosol] + nervonic acid [cytosol] + Pi [cytosol]
   Genes: SLC27A3

2264. Transport of 15-Tetracosenoate, Diffusion (No4)
   4.6296e-05 prot_Q6P1M0 [extracellular] + pmet_NRVNCABCt [cytosol] → ADP [cytosol] + H+ [cytosol] + nervonic acid [cytosol] + Pi [cytosol]
   Genes: SLC27A4

2265. HMR 0347
   ATP [cytosol] + H2O [cytosol] + ximenic acid [cytosol] → ADP [cytosol] + Pi [cytosol] + ximenic acid [extracellular]
   Genes: ABCA1

2266. (arm)
   ximenic acid → pmet_HMR_0344  (extracellular)
   Genes: FABP3 or SLC27A1 or SLC27A3 or FABP5 or SLC27A4 or FABP6

2267. (No1)
   4.6296e-05 prot_P05413 [extracellular] + pmet_HMR_0344 [extracellular] → ximenic acid [cytosol]
   Genes: FABP3

2268. (No2)
   4.6296e-05 prot_Q6PCB7 [extracellular] + pmet_HMR_0344 [extracellular] → ximenic acid [cytosol]
   Genes: SLC27A1

2269. (No3)
   4.6296e-05 prot_Q5K4L6 [extracellular] + pmet_HMR_0344 [extracellular] → ximenic acid [cytosol]
   Genes: SLC27A3

2270. (No4)
   4.6296e-05 prot_Q01469 [extracellular] + pmet_HMR_0344 [extracellular] → ximenic acid [cytosol]
   Genes: FABP5

2271. (No5)
   4.6296e-05 prot_Q6P1M0 [extracellular] + pmet_HMR_0344 [extracellular] → ximenic acid [cytosol]
   Genes: SLC27A4

2272. (No6)
   4.6296e-05 prot_P51161 [extracellular] + pmet_HMR_0344 [extracellular] → ximenic acid [cytosol]
   Genes: FABP6

2273. HMR_0351
   ATP [cytosol] + H2O [cytosol] + linolenate [cytosol] → ADP [cytosol] + linolenate [extracellular] + Pi [cytosol]
   Genes: ABCA1

2274. (arm)
   linolenate → pmet_HMR_0348  (extracellular)
   Genes: FABP3 or SLC27A1 or SLC27A3 or FABP5 or SLC27A4 or FABP6

2275. (No1)
   4.6296e-05 prot_P05413 [extracellular] + pmet_HMR_0348 [extracellular] → linolenate [cytosol]
   Genes: FABP3

2276. ATP-Binding Cassette (ABC) Tcdb:3.A.1.211.1
   ATP [cytosol] + H2O [cytosol] + linolenate [cytosol] → ADP [cytosol] + H+ [cytosol] + linolenate [extracellular] + Pi [cytosol]
   Genes: ABCA1

2277. (No2)
   4.6296e-05 prot_Q6PCB7 [extracellular] + pmet_HMR_0348 [extracellular] → linolenate [cytosol]
   Genes: SLC27A1

2278. (No3)
   4.6296e-05 prot_Q5K4L6 [extracellular] + pmet_HMR_0348 [extracellular] → linolenate [cytosol]
   Genes: SLC27A3

2279. (No4)
   4.6296e-05 prot_Q01469 [extracellular] + pmet_HMR_0348 [extracellular] → linolenate [cytosol]
   Genes: FABP5

2280. (No5)
   4.6296e-05 prot_Q6P1M0 [extracellular] + pmet_HMR_0348 [extracellular] → linolenate [cytosol]
   Genes: SLC27A4

2281. (No6)
   4.6296e-05 prot_P51161 [extracellular] + pmet_HMR_0348 [extracellular] → linolenate [cytosol]
   Genes: FABP6

2282. HMR_0355
   ATP [cytosol] + H2O [cytosol] + stearidonic acid [cytosol] → ADP [cytosol] + Pi [cytosol] + stearidonic acid [extracellular]
   Genes: ABCA1

2283. (arm)
   stearidonic acid → pmet_HMR_0352  (extracellular)
   Genes: FABP3 or SLC27A1 or SLC27A3 or FABP5 or SLC27A4 or FABP6

2284. (No1)
   4.6296e-05 prot_P05413 [extracellular] + pmet_HMR_0352 [extracellular] → stearidonic acid [cytosol]
   Genes: FABP3

2285. ATP-Binding Cassette (ABC) Tcdb:3.A.1.211.1, EC 1.3.3.6
   ATP [cytosol] + H2O [cytosol] + stearidonic acid [cytosol] → ADP [cytosol] + H+ [cytosol] + Pi [cytosol] + stearidonic acid [extracellular]
   Genes: ABCA1

2286. (No2)
   4.6296e-05 prot_Q6PCB7 [extracellular] + pmet_HMR_0352 [extracellular] → stearidonic acid [cytosol]
   Genes: SLC27A1

2287. (No3)
   4.6296e-05 prot_Q5K4L6 [extracellular] + pmet_HMR_0352 [extracellular] → stearidonic acid [cytosol]
   Genes: SLC27A3

2288. (No4)
   4.6296e-05 prot_Q01469 [extracellular] + pmet_HMR_0352 [extracellular] → stearidonic acid [cytosol]
   Genes: FABP5

2289. (No5)
   4.6296e-05 prot_Q6P1M0 [extracellular] + pmet_HMR_0352 [extracellular] → stearidonic acid [cytosol]
   Genes: SLC27A4

2290. (No6)
   4.6296e-05 prot_P51161 [extracellular] + pmet_HMR_0352 [extracellular] → stearidonic acid [cytosol]
   Genes: FABP6

2291. HMR 0359
   ATP [cytosol] + H2O [cytosol] + omega-3-arachidonic acid [cytosol] → ADP [cytosol] + omega-3-arachidonic acid [extracellular] + Pi [cytosol]
   Genes: ABCA1

2292. (arm)
   omega-3-arachidonic acid → pmet_HMR_0356  (extracellular)
   Genes: FABP3 or SLC27A1 or SLC27A3 or FABP5 or SLC27A4 or FABP6

2293. (No1)
   4.6296e-05 prot_P05413 [extracellular] + pmet_HMR_0356 [extracellular] → omega-3-arachidonic acid [cytosol]
   Genes: FABP3

2294. (No2)
   4.6296e-05 prot_Q6PCB7 [extracellular] + pmet_HMR_0356 [extracellular] → omega-3-arachidonic acid [cytosol]
   Genes: SLC27A1

2295. (No3)
   4.6296e-05 prot_Q5K4L6 [extracellular] + pmet_HMR_0356 [extracellular] → omega-3-arachidonic acid [cytosol]
   Genes: SLC27A3

2296. (No4)
   4.6296e-05 prot_Q01469 [extracellular] + pmet_HMR_0356 [extracellular] → omega-3-arachidonic acid [cytosol]
   Genes: FABP5

2297. (No5)
   4.6296e-05 prot_Q6P1M0 [extracellular] + pmet_HMR_0356 [extracellular] → omega-3-arachidonic acid [cytosol]
   Genes: SLC27A4

2298. (No6)
   4.6296e-05 prot_P51161 [extracellular] + pmet_HMR_0356 [extracellular] → omega-3-arachidonic acid [cytosol]
   Genes: FABP6

2299. HMR_0399
   ATP [cytosol] + H2O [cytosol] + linoleate [cytosol] → ADP [cytosol] + linoleate [extracellular] + Pi [cytosol]
   Genes: ABCA1

2300. (arm)
   linoleate → pmet_HMR_0396  (extracellular)
   Genes: FABP3 or SLC27A1 or SLC27A3 or FABP5 or SLC27A4 or FABP6

2301. (No1)
   4.6296e-05 prot_P05413 [extracellular] + pmet_HMR_0396 [extracellular] → linoleate [cytosol]
   Genes: FABP3

2302. ATP-Binding Cassette (ABC) Tcdb:3.A.1.211.1, EC 1.3.3.6
   ATP [cytosol] + H2O [cytosol] + linoleate [cytosol] → ADP [cytosol] + H+ [cytosol] + linoleate [extracellular] + Pi [cytosol]
   Genes: ABCA1

2303. Uptake of Linoleic Acid (No1)
   ATP [cytosol] + CoA [cytosol] + linoleate [extracellular] + 4.6296e-05 prot_Q6P1M0 [extracellular] → AMP [cytosol] + linoleoyl-CoA [cytosol] + PPi [cytosol]
   Genes: SLC27A4

2304. HMR_3013
   ATP [cytosol] + H2O [cytosol] + linoleoyl-CoA [cytosol] → ADP [cytosol] + linoleoyl-CoA [peroxisome] + Pi [cytosol]
   Genes: IDH3G or PDZD4 or ABCD1 or SLC6A8 or SSR4 or BCAP31 or PLXNB3 or L1CAM

2305. ATP-Binding Cassette (ABC) Tcdb:3.A.1.203.3
   ATP [cytosol] + H2O [cytosol] + linoleoyl-CoA [cytosol] → ADP [cytosol] + H+ [cytosol] + linoleoyl-CoA [peroxisome] + Pi [cytosol]
   Genes: ABCD1

2306. (No2)
   4.6296e-05 prot_Q6PCB7 [extracellular] + pmet_HMR_0396 [extracellular] → linoleate [cytosol]
   Genes: SLC27A1

2307. (No3)
   4.6296e-05 prot_Q5K4L6 [extracellular] + pmet_HMR_0396 [extracellular] → linoleate [cytosol]
   Genes: SLC27A3

2308. (No4)
   4.6296e-05 prot_Q01469 [extracellular] + pmet_HMR_0396 [extracellular] → linoleate [cytosol]
   Genes: FABP5

2309. (No5)
   4.6296e-05 prot_Q6P1M0 [extracellular] + pmet_HMR_0396 [extracellular] → linoleate [cytosol]
   Genes: SLC27A4

2310. (No6)
   4.6296e-05 prot_P51161 [extracellular] + pmet_HMR_0396 [extracellular] → linoleate [cytosol]
   Genes: FABP6

2311. HMR 0770
   glucosylceramide pool [cytosol] → glucosylceramide pool [extracellular]
   Genes: GLTP

2312. (reversible)
   glucosylceramide pool [extracellular] → glucosylceramide pool [cytosol]
   Genes: GLTP

2313. HMR 0769
   glucosylceramide pool [cytosol] → glucosylceramide pool [lysosome]

2314. (reversible)
   glucosylceramide pool [lysosome] → glucosylceramide pool [cytosol]

2315. HMR_8146
   glucosylceramide pool [cytosol] → glucosylceramide pool [Golgi apparatus]
   Genes: CERT1

2316. (reversible)
   glucosylceramide pool [Golgi apparatus] → glucosylceramide pool [cytosol]
   Genes: CERT1

2317. HMR_0768
   glucosylceramide pool [cytosol] → glucosylceramide pool [endoplasmic reticulum]
   Genes: CERT1

2318. HMR_1911
   ATP [cytosol] + cholesterol [cytosol] + H2O [cytosol] → ADP [cytosol] + cholesterol [extracellular] + Pi [cytosol]
   Genes: ABCG1 or ABCA1

2319. HMR_3959
   O2- [cytosol] → O2- [extracellular]

2320. (reversible)
   O2- [extracellular] → O2- [cytosol]

2321. HMR_8411
   O2- [cytosol] → O2- [mitochondria]

2322. (reversible)
   O2- [mitochondria] → O2- [cytosol]

2323. HMR_8414
   O2- [cytosol] → O2- [peroxisome]

2324. (reversible)
   O2- [peroxisome] → O2- [cytosol]

2325. HMR_8412
   O2- [cytosol] → O2- [nucleus]

2326. (reversible)
   O2- [nucleus] → O2- [cytosol]

2327. HMR_4321
   fructose [cytosol] → fructose [extracellular]
   Genes: SLC2A11 or SLC2A8 or SLC2A5

2328. (reversible)
   fructose [extracellular] → fructose [cytosol]
   Genes: SLC2A11 or SLC2A8 or SLC2A5

2329. HMR_4847
   adenine [cytosol] → adenine [extracellular]
   Genes: SLC29A2

2330. (reversible)
   adenine [extracellular] → adenine [cytosol]
   Genes: SLC29A2

2331. HMR_4848
   hypoxanthine [cytosol] → hypoxanthine [extracellular]
   Genes: SLC29A2

2332. (reversible)
   hypoxanthine [extracellular] → hypoxanthine [cytosol]
   Genes: SLC29A2

2333. HMR_4858
   galactose [cytosol] → galactose [extracellular]
   Genes: SLC2A3 or SLC2A1 or SLC2A8 or SLC2A10

2334. (reversible)
   galactose [extracellular] → galactose [cytosol]
   Genes: SLC2A3 or SLC2A1 or SLC2A8 or SLC2A10

2335. HMR_4861
   inositol [cytosol] → inositol [extracellular]
   Genes: SLC2A13

2336. HMR_8911
   inositol [extracellular] + Na+ [extracellular] → inositol [cytosol] + Na+ [cytosol]
   Genes: SLC5A3

2337. HMR_4860
   inositol [cytosol] → inositol [endoplasmic reticulum]

2338. HMR_8912
   inositol [extracellular] + 2 Na+ [extracellular] → inositol [cytosol] + 2 Na+ [cytosol]
   Genes: SLC5A3

2339. (reversible)
   inositol [extracellular] → inositol [cytosol]
   Genes: SLC2A13

2340. HMR_4882
   uracil [cytosol] → uracil [extracellular]
   Genes: SLC29A2

2341. (reversible)
   uracil [extracellular] → uracil [cytosol]
   Genes: SLC29A2

2342. HMR_4947
   UTP [cytosol] → UTP [extracellular]

2343. (reversible)
   UTP [extracellular] → UTP [cytosol]

2344. (arm)
   UTP → pmet_HMR_7796  (cytosol)
   Genes: (NUP160 and NUP133 and NUP37 and NUP98 and NUP107 and NUP43 and NUP85) or NUP50 or NUP188 or NUP93 or NUP88 or NUP155 or NUP153 or NUP214 or NUP210 or NUP42 or NUP54 or NUP58 or RANBP2 or NUP205 or NUP35 or NUP62CL or NUP62 or LENG9

2345. (No1)
   pmet_HMR_7796 [cytosol] + 7.0146e-10 prot_P52948 [extracellular] + 7.0146e-10 prot_P57740 [extracellular] + 7.0146e-10 prot_Q12769 [extracellular] + 7.0146e-10 prot_Q8NFH3 [extracellular] + 7.0146e-10 prot_Q8NFH4 [extracellular] + 7.0146e-10 prot_Q8WUM0 [extracellular] + 7.0146e-10 prot_Q9BW27 [extracellular] → UTP [nucleus]
   Genes: NUP160 and NUP133 and NUP37 and NUP98 and NUP107 and NUP43 and NUP85

2346. (reversible) (arm)
   UTP → pmet_HMR_7796_REV  (nucleus)
   Genes: (NUP160 and NUP133 and NUP37 and NUP98 and NUP107 and NUP43 and NUP85) or NUP50 or NUP188 or NUP93 or NUP88 or NUP155 or NUP153 or NUP214 or NUP210 or NUP42 or NUP54 or NUP58 or RANBP2 or NUP205 or NUP35 or NUP62CL or NUP62 or LENG9

2347. (reversible) (No1)
   7.0146e-10 prot_P52948 [extracellular] + 7.0146e-10 prot_P57740 [extracellular] + 7.0146e-10 prot_Q12769 [extracellular] + 7.0146e-10 prot_Q8NFH3 [extracellular] + 7.0146e-10 prot_Q8NFH4 [extracellular] + 7.0146e-10 prot_Q8WUM0 [extracellular] + 7.0146e-10 prot_Q9BW27 [extracellular] + pmet_HMR_7796_REV [nucleus] → UTP [cytosol]
   Genes: NUP160 and NUP133 and NUP37 and NUP98 and NUP107 and NUP43 and NUP85

2348. (reversible) (No2)
   7.0146e-10 prot_Q9UKX7 [extracellular] + pmet_HMR_7796_REV [nucleus] → UTP [cytosol]
   Genes: NUP50

2349. (reversible) (No3)
   7.0146e-10 prot_Q5SRE5 [extracellular] + pmet_HMR_7796_REV [nucleus] → UTP [cytosol]
   Genes: NUP188

2350. (reversible) (No4)
   7.0146e-10 prot_Q8N1F7 [extracellular] + pmet_HMR_7796_REV [nucleus] → UTP [cytosol]
   Genes: NUP93

2351. (reversible) (No5)
   7.0146e-10 prot_Q99567 [extracellular] + pmet_HMR_7796_REV [nucleus] → UTP [cytosol]
   Genes: NUP88

2352. (reversible) (No6)
   7.0146e-10 prot_O75694 [extracellular] + pmet_HMR_7796_REV [nucleus] → UTP [cytosol]
   Genes: NUP155

2353. (reversible) (No7)
   7.0146e-10 prot_P49790 [extracellular] + pmet_HMR_7796_REV [nucleus] → UTP [cytosol]
   Genes: NUP153

2354. (reversible) (No8)
   7.0146e-10 prot_P35658 [extracellular] + pmet_HMR_7796_REV [nucleus] → UTP [cytosol]
   Genes: NUP214

2355. (reversible) (No9)
   7.0146e-10 prot_Q8TEM1 [extracellular] + pmet_HMR_7796_REV [nucleus] → UTP [cytosol]
   Genes: NUP210

2356. (reversible) (No10)
   7.0146e-10 prot_O15504 [extracellular] + pmet_HMR_7796_REV [nucleus] → UTP [cytosol]
   Genes: NUP42

2357. (reversible) (No11)
   7.0146e-10 prot_Q7Z3B4 [extracellular] + pmet_HMR_7796_REV [nucleus] → UTP [cytosol]
   Genes: NUP54

2358. (reversible) (No12)
   7.0146e-10 prot_Q9BVL2 [extracellular] + pmet_HMR_7796_REV [nucleus] → UTP [cytosol]
   Genes: NUP58

2359. (reversible) (No13)
   1.4245e-05 prot_P49792 [extracellular] + pmet_HMR_7796_REV [nucleus] → UTP [cytosol]
   Genes: RANBP2

2360. (reversible) (No14)
   7.0146e-10 prot_Q92621 [extracellular] + pmet_HMR_7796_REV [nucleus] → UTP [cytosol]
   Genes: NUP205

2361. (reversible) (No15)
   7.0146e-10 prot_Q8NFH5 [extracellular] + pmet_HMR_7796_REV [nucleus] → UTP [cytosol]
   Genes: NUP35

2362. (reversible) (No16)
   7.0146e-10 prot_Q9H1M0 [extracellular] + pmet_HMR_7796_REV [nucleus] → UTP [cytosol]
   Genes: NUP62CL

2363. (reversible) (No17)
   7.0146e-10 prot_P37198 [extracellular] + pmet_HMR_7796_REV [nucleus] → UTP [cytosol]
   Genes: NUP62

2364. (No2)
   pmet_HMR_7796 [cytosol] + 7.0146e-10 prot_Q9UKX7 [extracellular] → UTP [nucleus]
   Genes: NUP50

2365. (No3)
   pmet_HMR_7796 [cytosol] + 7.0146e-10 prot_Q5SRE5 [extracellular] → UTP [nucleus]
   Genes: NUP188

2366. (No4)
   pmet_HMR_7796 [cytosol] + 7.0146e-10 prot_Q8N1F7 [extracellular] → UTP [nucleus]
   Genes: NUP93

2367. (No5)
   pmet_HMR_7796 [cytosol] + 7.0146e-10 prot_Q99567 [extracellular] → UTP [nucleus]
   Genes: NUP88

2368. (No6)
   pmet_HMR_7796 [cytosol] + 7.0146e-10 prot_O75694 [extracellular] → UTP [nucleus]
   Genes: NUP155

2369. (No7)
   pmet_HMR_7796 [cytosol] + 7.0146e-10 prot_P49790 [extracellular] → UTP [nucleus]
   Genes: NUP153

2370. (No8)
   pmet_HMR_7796 [cytosol] + 7.0146e-10 prot_P35658 [extracellular] → UTP [nucleus]
   Genes: NUP214

2371. (No9)
   pmet_HMR_7796 [cytosol] + 7.0146e-10 prot_Q8TEM1 [extracellular] → UTP [nucleus]
   Genes: NUP210

2372. (No10)
   pmet_HMR_7796 [cytosol] + 7.0146e-10 prot_O15504 [extracellular] → UTP [nucleus]
   Genes: NUP42

2373. (No11)
   pmet_HMR_7796 [cytosol] + 7.0146e-10 prot_Q7Z3B4 [extracellular] → UTP [nucleus]
   Genes: NUP54

2374. (No12)
   pmet_HMR_7796 [cytosol] + 7.0146e-10 prot_Q9BVL2 [extracellular] → UTP [nucleus]
   Genes: NUP58

2375. (No13)
   pmet_HMR_7796 [cytosol] + 1.4245e-05 prot_P49792 [extracellular] → UTP [nucleus]
   Genes: RANBP2

2376. (No14)
   pmet_HMR_7796 [cytosol] + 7.0146e-10 prot_Q92621 [extracellular] → UTP [nucleus]
   Genes: NUP205

2377. (No15)
   pmet_HMR_7796 [cytosol] + 7.0146e-10 prot_Q8NFH5 [extracellular] → UTP [nucleus]
   Genes: NUP35

2378. (No16)
   pmet_HMR_7796 [cytosol] + 7.0146e-10 prot_Q9H1M0 [extracellular] → UTP [nucleus]
   Genes: NUP62CL

2379. (No17)
   pmet_HMR_7796 [cytosol] + 7.0146e-10 prot_P37198 [extracellular] → UTP [nucleus]
   Genes: NUP62

2380. HMR_4954
   choline [cytosol] → choline [extracellular]
   Genes: SLC44A1 or SLC44A2 or SLC44A5 or SLC44A3 or SLC22A5

2381. (reversible)
   choline [extracellular] → choline [cytosol]
   Genes: SLC44A1 or SLC44A2 or SLC44A5 or SLC44A3 or SLC22A5

2382. HMR_4980
   thymine [cytosol] → thymine [extracellular]
   Genes: SLC29A2

2383. (reversible)
   thymine [extracellular] → thymine [cytosol]
   Genes: SLC29A2

2384. HMR_4979
   thymine [cytosol] → thymine [mitochondria]

2385. HMR_4985
   guanine [cytosol] → guanine [extracellular]
   Genes: SLC29A2

2386. (reversible)
   guanine [extracellular] → guanine [cytosol]
   Genes: SLC29A2

2387. HMR_4992
   creatine [cytosol] → creatine [extracellular]
   Genes: SLC6A8

2388. HMR_8429
   creatine [extracellular] + 2 Na+ [extracellular] → creatine [cytosol] + 2 Na+ [cytosol]
   Genes: SLC6A8

2389. (reversible)
   creatine [extracellular] → creatine [cytosol]
   Genes: SLC6A8

2390. HMR_4999
   histamine [cytosol] → histamine [extracellular]
   Genes: SLC22A3

2391. (reversible)
   histamine [extracellular] → histamine [cytosol]
   Genes: SLC22A3

2392. HMR_7633
   2 ATP [cytosol] + 2 H2O [cytosol] + 3 histamine [cytosol] → 2 ADP [cytosol] + 3 histamine [extracellular] + 2 Pi [cytosol]
   Genes: SLC18A2

2393. S-Adenosyl-L-Methionine:Histamine N-Tele-Methyltransferase, Extracellular (No1)
   histamine + SAM + 5.008e-05 prot_P50135 → H+ + SAH + N-methylhistamine  (extracellular)
   Genes: HNMT

2394. Histamine Secretion via Secretory Vesicle (ATP Driven), EC 2.7.1.1
   ATP [cytosol] + H2O [cytosol] + histamine [cytosol] → ADP [cytosol] + H+ [cytosol] + histamine [extracellular] + Pi [cytosol]
   Genes: SLC18A2

2395. HMR_5000
   ethanol [cytosol] → ethanol [extracellular]

2396. (reversible)
   ethanol [extracellular] → ethanol [cytosol]

2397. HMR_8756
   ethanol [cytosol] → ethanol [peroxisome]

2398. (reversible)
   ethanol [peroxisome] → ethanol [cytosol]

2399. HMR_5003
   cytidine [cytosol] → cytidine [extracellular]
   Genes: SLC29A1 or SLC29A2

2400. (reversible)
   cytidine [extracellular] → cytidine [cytosol]
   Genes: SLC29A1 or SLC29A2

2401. HMR_7722
   cytidine [cytosol] → cytidine [lysosome]
   Genes: SLC29A3

2402. (reversible)
   cytidine [lysosome] → cytidine [cytosol]
   Genes: SLC29A3

2403. HMR_5008
   deoxyuridine [cytosol] → deoxyuridine [extracellular]
   Genes: SLC29A1 or SLC29A2

2404. (reversible)
   deoxyuridine [extracellular] → deoxyuridine [cytosol]
   Genes: SLC29A1 or SLC29A2

2405. HMR_5010
   pyridoxamine [cytosol] → pyridoxamine [extracellular]

2406. (reversible)
   pyridoxamine [extracellular] → pyridoxamine [cytosol]

2407. HMR_5029
   glucose [cytosol] → glucose [extracellular]
   Genes: SLC2A3 or SLC2A1 or SLC2A11 or SLC2A8 or SLC2A5 or SLC2A12 or SLC2A6 or SLC2A10

2408. (reversible)
   glucose [extracellular] → glucose [cytosol]
   Genes: SLC2A3 or SLC2A1 or SLC2A11 or SLC2A8 or SLC2A5 or SLC2A12 or SLC2A6 or SLC2A10

2409. HMR_7675
   glucose [cytosol] → glucose [Golgi apparatus]
   Genes: SLC2A1

2410. (reversible)
   glucose [Golgi apparatus] → glucose [cytosol]
   Genes: SLC2A1

2411. HMR_5027
   glucose [cytosol] → glucose [endoplasmic reticulum]
   Genes: SLC2A1

2412. (reversible)
   glucose [endoplasmic reticulum] → glucose [cytosol]
   Genes: SLC2A1

2413. HMR_5032
   adenosine [cytosol] → adenosine [extracellular]
   Genes: SLC29A1 or SLC29A4 or SLC29A2

2414. Adenosine Transport Cnt3
   adenosine [extracellular] + H+ [extracellular] → adenosine [cytosol] + H+ [cytosol]
   Genes: SLC29A4

2415. HMR_5031
   adenosine [cytosol] → adenosine [mitochondria]
   Genes: SLC29A1

2416. (reversible)
   adenosine [mitochondria] → adenosine [cytosol]
   Genes: SLC29A1

2417. HMR_7714
   adenosine [cytosol] → adenosine [lysosome]
   Genes: SLC29A3

2418. (reversible)
   adenosine [lysosome] → adenosine [cytosol]
   Genes: SLC29A3

2419. Adenosine Transport Cnt3 (reversible)
   adenosine [cytosol] + H+ [cytosol] → adenosine [extracellular] + H+ [extracellular]
   Genes: SLC29A4

2420. (reversible)
   adenosine [extracellular] → adenosine [cytosol]
   Genes: SLC29A1 or SLC29A4 or SLC29A2

2421. (No1)
   adenosine [cytosol] + inosine [extracellular] + 6.6138e-11 prot_P49327 [extracellular] → adenosine [extracellular] + inosine [cytosol]
   Genes: FASN